# Cardiolipin Biosynthesis CL(a-13:0/i-18:0/a-25:0/i-12:0) (SMP0047287, PW048193)

Organism: Homo sapiens
Category: Disease

## Summary
Cardiolipin (CL) is an important component of the inner mitochondrial membrane where it constitutes about 20% of the total lipid composition. It is essential for the optimal function of numerous enzymes that are involved in mitochondrial energy metabolism. (Wikipedia) Cardiolipin biosynthesis occurs mainly in the mitochondria, but there also exists an alternative synthesis route for CDP-diacylglycerol that takes place in the endoplasmic reticulum. This second route may supplement this pathway. All membrane-localized enzymes are coloured dark green in the image. First, dihydroxyacetone phosphate (or glycerone phosphate) from glycolysis is used by the cytosolic enzyme glycerol-3-phosphate dehydrogenase [NAD(+)] to synthesize sn-glycerol 3-phosphate. Second, the mitochondrial outer membrane enzyme glycerol-3-phosphate acyltransferase esterifies an acyl-group to the sn-1 position of sn-glycerol 3-phosphate to form 1-acyl-sn-glycerol 3-phosphate (lysophosphatidic acid or LPA). Third, the enzyme 1-acyl-sn-glycerol-3-phosphate acyltransferase converts LPA into phosphatidic acid (PA or 1,2-diacyl-sn-glycerol 3-phosphate) by esterifying an acyl-group to the sn-2 position of the glycerol backbone. PA is then transferred to the inner mitochondrial membrane to continue cardiolipin synthesis. Fourth, magnesium-dependent phosphatidate cytidylyltransferase catalyzes the conversion of PA into CDP-diacylglycerol. Fifth, CDP-diacylglycerol--glycerol-3-phosphate 3-phosphatidyltransferase synthesizes phosphatidylglycerophosphate (PGP). Sixth, phosphatidylglycerophosphatase and protein-tyrosine phosphatase dephosphorylates PGP to form phosphatidylglycerol (PG). Last, cardiolipin synthase catalyzes the synthesis of cardiolipin by transferring a phosphatidyl group from a second CDP-diacylglycerol to PG. It requires a divalent metal cation cofactor. Newly synthesized cardiolipins undergo remodeling, a process carried out by the enzyme tafazzin. A mutated tafazzin gene disrupts this post-synthetic remodeling and causes Barth syndrome (BTHS), an X-linked human disease (PMID: 16973164). BTHS patients seem to lack acyl specificity and consequently, many potential cardiolipin species can exist (PMID: 16226238).

## Steps
1. NADH + Dihydroxyacetone phosphate + Hydrogen Ion => NAD + Glycerol 3-phosphate; catalyst: Glycerol-3-phosphate dehydrogenase [NAD(+)], cytoplasmic (GPD1)
2. Anteisotridecanoyl-CoA + Glycerol 3-phosphate => Coenzyme A + LPA(a-13:0/0:0); catalyst: Glycerol-3-phosphate acyltransferase 1, mitochondrial (GPAM)
3. Isooctadecanoyl-CoA + LPA(a-13:0/0:0) => Coenzyme A + PA(a-13:0/i-18:0); catalyst: 1-acyl-sn-glycerol-3-phosphate acyltransferase epsilon (AGPAT5)
4. Cytidine triphosphate + PA(a-13:0/i-18:0) => CDP-DG(a-13:0/i-18:0) + Pyrophosphate; catalyst: Phosphatidate cytidylyltransferase 2 (CDS2); EC 2.7.7.41
5. CDP-DG(a-13:0/i-18:0) + Glycerol 3-phosphate => Cytidine monophosphate + PGP(a-13:0/i-18:0); catalyst: CDP-diacylglycerol--glycerol-3-phosphate 3-phosphatidyltransferase, mitochondrial (PGS1); EC 2.7.8.5
6. Water + PGP(a-13:0/i-18:0) => PG(a-13:0/i-18:0) + Phosphate; catalyst: Phosphatidylglycerophosphatase and protein-tyrosine phosphatase 1 (PTPMT1)
7. PG(a-13:0/i-18:0) + CDP-DG(a-25:0/i-12:0) => Cytidine monophosphate + CL(a-13:0/i-18:0/a-25:0/i-12:0); catalyst: Cardiolipin synthase (CRLS1)

## Linked pathways
Glycolysis via Dihydroxyacetone phosphate

## Proteins
Phosphatidate cytidylyltransferase 2 (CDS2, O95674); Cardiolipin synthase (CRLS1, Q9UJA2); CDP-diacylglycerol--glycerol-3-phosphate 3-phosphatidyltransferase, mitochondrial (PGS1, Q32NB8); Glycerol-3-phosphate acyltransferase 1, mitochondrial (GPAM, Q9HCL2); Glycerol-3-phosphate dehydrogenase [NAD(+)], cytoplasmic (GPD1, P21695); Phosphatidylglycerophosphatase and protein-tyrosine phosphatase 1 (PTPMT1, Q8WUK0); 1-acyl-sn-glycerol-3-phosphate acyltransferase epsilon (AGPAT5, Q9NUQ2)

## Metabolites
Anteisotridecanoyl-CoA; CDP-DG(a-13:0/i-18:0); CDP-DG(a-25:0/i-12:0); CL(a-13:0/i-18:0/a-25:0/i-12:0); Coenzyme A; Cytidine monophosphate; Cytidine triphosphate; Dihydroxyacetone phosphate; Glycerol 3-phosphate; Hydrogen Ion; Isooctadecanoyl-CoA; LPA(a-13:0/0:0); NAD; NADH; PA(a-13:0/i-18:0); PG(a-13:0/i-18:0); PGP(a-13:0/i-18:0); Phosphate; Pyrophosphate; Water

## References
PMID 16678169, PMID 21173190, PMID 22409430, PMID 18238778, PMID 16460752, PMID 24549054, PMID 7772607, PMID 14702039, PMID 17974005